Terpenoid backbone biosynthesis in Clostridium botulinum BKT015925 (part 2 of 5)
Subsystem of Path2Models BMID000000140584, a genome-scale metabolic model of Clostridium botulinum BKT015925. It holds 17 reactions and 2895 genes.
The model assigns no subsystems; reactions are grouped by the KEGG pathway of their KEGG reaction, so a group may be only a fragment of its pathway. Arrows are two-way because the pipeline did not curate directions.

(continued) or MetaCyc_GHKW_1485_MONOMER_695 or MetaCyc_GHKW_1485_MONOMER_696 or MetaCyc_GHKW_1485_MONOMER_697 or MetaCyc_GHKW_1485_MONOMER_698 or MetaCyc_GHKW_1485_MONOMER_699 or MetaCyc_GHKW_1485_MONOMER_700 or MetaCyc_GHKW_1485_MONOMER_701 or MetaCyc_GHKW_1485_MONOMER_702 or MetaCyc_GHKW_1485_MONOMER_703 or MetaCyc_GHKW_1485_MONOMER_704 or MetaCyc_GHKW_1485_MONOMER_705 or MetaCyc_GHKW_1485_MONOMER_706 or MetaCyc_GHKW_1485_MONOMER_707 or MetaCyc_GHKW_1485_MONOMER_708 or MetaCyc_GHKW_1485_MONOMER_709 or MetaCyc_GHKW_1485_MONOMER_710 or MetaCyc_GHKW_1485_MONOMER_711 or MetaCyc_GHKW_1485_MONOMER_712 or MetaCyc_GHKW_1485_MONOMER_713 or MetaCyc_GHKW_1485_MONOMER_714 or MetaCyc_GHKW_1485_MONOMER_715 or MetaCyc_GHKW_1485_MONOMER_716 or MetaCyc_GHKW_1485_MONOMER_717 or MetaCyc_GHKW_1485_MONOMER_718 or MetaCyc_GHKW_1485_MONOMER_719 or MetaCyc_GHKW_1485_MONOMER_720 or MetaCyc_GHKW_1485_MONOMER_721 or MetaCyc_GHKW_1485_MONOMER_722 or MetaCyc_GHKW_1485_MONOMER_723 or MetaCyc_GHKW_1485_MONOMER_724 or MetaCyc_GHKW_1485_MONOMER_725 or MetaCyc_GHKW_1485_MONOMER_726 or MetaCyc_GHKW_1485_MONOMER_727 or MetaCyc_GHKW_1485_MONOMER_728 or MetaCyc_GHKW_1485_MONOMER_729 or MetaCyc_GHKW_1485_MONOMER_730 or MetaCyc_GHKW_1485_MONOMER_731 or MetaCyc_GHKW_1485_MONOMER_732 or MetaCyc_GHKW_1485_MONOMER_733 or MetaCyc_GHKW_1485_MONOMER_734 or MetaCyc_GHKW_1485_MONOMER_735 or MetaCyc_GHKW_1485_MONOMER_736 or MetaCyc_GHKW_1485_MONOMER_737 or MetaCyc_GHKW_1485_MONOMER_738 or MetaCyc_GHKW_1485_MONOMER_739 or MetaCyc_GHKW_1485_MONOMER_740 or MetaCyc_GHKW_1485_MONOMER_741 or MetaCyc_GHKW_1485_MONOMER_742 or MetaCyc_GHKW_1485_MONOMER_743 or MetaCyc_GHKW_1485_MONOMER_744 or MetaCyc_GHKW_1485_MONOMER_745 or MetaCyc_GHKW_1485_MONOMER_746 or MetaCyc_GHKW_1485_MONOMER_747 or MetaCyc_GHKW_1485_MONOMER_748 or MetaCyc_GHKW_1485_MONOMER_749 or MetaCyc_GHKW_1485_MONOMER_750 or MetaCyc_GHKW_1485_MONOMER_751 or MetaCyc_GHKW_1485_MONOMER_752 or MetaCyc_GHKW_1485_MONOMER_753 or MetaCyc_GHKW_1485_MONOMER_754 or MetaCyc_GHKW_1485_MONOMER_755 or MetaCyc_GHKW_1485_MONOMER_756 or MetaCyc_GHKW_1485_MONOMER_757 or MetaCyc_GHKW_1485_MONOMER_758 or MetaCyc_GHKW_1485_MONOMER_759 or MetaCyc_GHKW_1485_MONOMER_760 or MetaCyc_GHKW_1485_MONOMER_761 or MetaCyc_GHKW_1485_MONOMER_762 or MetaCyc_GHKW_1485_MONOMER_763 or MetaCyc_GHKW_1485_MONOMER_764 or MetaCyc_GHKW_1485_MONOMER_765 or MetaCyc_GHKW_1485_MONOMER_766 or MetaCyc_GHKW_1485_MONOMER_767 or MetaCyc_GHKW_1485_MONOMER_768 or MetaCyc_GHKW_1485_MONOMER_769 or MetaCyc_GHKW_1485_MONOMER_770 or MetaCyc_GHKW_1485_MONOMER_771 or MetaCyc_GHKW_1485_MONOMER_772 or MetaCyc_GHKW_1485_MONOMER_773 or MetaCyc_GHKW_1485_MONOMER_774 or MetaCyc_GHKW_1485_MONOMER_775 or MetaCyc_GHKW_1485_MONOMER_776 or MetaCyc_GHKW_1485_MONOMER_777 or MetaCyc_GHKW_1485_MONOMER_778 or MetaCyc_GHKW_1485_MONOMER_779 or MetaCyc_GHKW_1485_MONOMER_780 or MetaCyc_GHKW_1485_MONOMER_781 or MetaCyc_GHKW_1485_MONOMER_782 or MetaCyc_GHKW_1485_MONOMER_783 or MetaCyc_GHKW_1485_MONOMER_784 or MetaCyc_GHKW_1485_MONOMER_785 or MetaCyc_GHKW_1485_MONOMER_786 or MetaCyc_GHKW_1485_MONOMER_787 or MetaCyc_GHKW_1485_MONOMER_788 or MetaCyc_GHKW_1485_MONOMER_789 or MetaCyc_GHKW_1485_MONOMER_790 or MetaCyc_GHKW_1485_MONOMER_791 or MetaCyc_GHKW_1485_MONOMER_792 or MetaCyc_GHKW_1485_MONOMER_793 or MetaCyc_GHKW_1485_MONOMER_794 or MetaCyc_GHKW_1485_MONOMER_795 or MetaCyc_GHKW_1485_MONOMER_796 or MetaCyc_GHKW_1485_MONOMER_797 or MetaCyc_GHKW_1485_MONOMER_798 or MetaCyc_GHKW_1485_MONOMER_799 or MetaCyc_GHKW_1485_MONOMER_800 or MetaCyc_GHKW_1485_MONOMER_801 or MetaCyc_GHKW_1485_MONOMER_802 or MetaCyc_GHKW_1485_MONOMER_803 or MetaCyc_GHKW_1485_MONOMER_804 or MetaCyc_GHKW_1485_MONOMER_805 or MetaCyc_GHKW_1485_MONOMER_806 or MetaCyc_GHKW_1485_MONOMER_807 or MetaCyc_GHKW_1485_MONOMER_808 or MetaCyc_GHKW_1485_MONOMER_809 or MetaCyc_GHKW_1485_MONOMER_810 or MetaCyc_GHKW_1485_MONOMER_811 or MetaCyc_GHKW_1485_MONOMER_812 or MetaCyc_GHKW_1485_MONOMER_813 or MetaCyc_GHKW_1485_MONOMER_814 or MetaCyc_GHKW_1485_MONOMER_815 or MetaCyc_GHKW_1485_MONOMER_816 or MetaCyc_GHKW_1485_MONOMER_817 or MetaCyc_GHKW_1485_MONOMER_818 or MetaCyc_GHKW_1485_MONOMER_819 or MetaCyc_GHKW_1485_MONOMER_820 or MetaCyc_GHKW_1485_MONOMER_821 or MetaCyc_GHKW_1485_MONOMER_822 or MetaCyc_GHKW_1485_MONOMER_823 or MetaCyc_GHKW_1485_MONOMER_824 or MetaCyc_GHKW_1485_MONOMER_825 or MetaCyc_GHKW_1485_MONOMER_826 or MetaCyc_GHKW_1485_MONOMER_827 or MetaCyc_GHKW_1485_MONOMER_828 or MetaCyc_GHKW_1485_MONOMER_829 or MetaCyc_GHKW_1485_MONOMER_830 or MetaCyc_GHKW_1485_MONOMER_831 or MetaCyc_GHKW_1485_MONOMER_832 or MetaCyc_GHKW_1485_MONOMER_833 or MetaCyc_GHKW_1485_MONOMER_834 or MetaCyc_GHKW_1485_MONOMER_835 or MetaCyc_GHKW_1485_MONOMER_836 or MetaCyc_GHKW_1485_MONOMER_837 or MetaCyc_GHKW_1485_MONOMER_838 or MetaCyc_GHKW_1485_MONOMER_839 or MetaCyc_GHKW_1485_MONOMER_840 or MetaCyc_GHKW_1485_MONOMER_841 or MetaCyc_GHKW_1485_MONOMER_842 or MetaCyc_GHKW_1485_MONOMER_843 or MetaCyc_GHKW_1485_MONOMER_844 or MetaCyc_GHKW_1485_MONOMER_845 or MetaCyc_GHKW_1485_MONOMER_846 or MetaCyc_GHKW_1485_MONOMER_847 or MetaCyc_GHKW_1485_MONOMER_848 or MetaCyc_GHKW_1485_MONOMER_849 or MetaCyc_GHKW_1485_MONOMER_850 or MetaCyc_GHKW_1485_MONOMER_851 or MetaCyc_GHKW_1485_MONOMER_852 or MetaCyc_GHKW_1485_MONOMER_853 or MetaCyc_GHKW_1485_MONOMER_854 or MetaCyc_GHKW_1485_MONOMER_855 or MetaCyc_GHKW_1485_MONOMER_856 or MetaCyc_GHKW_1485_MONOMER_857 or MetaCyc_GHKW_1485_MONOMER_858 or MetaCyc_GHKW_1485_MONOMER_859 or MetaCyc_GHKW_1485_MONOMER_860 or MetaCyc_GHKW_1485_MONOMER_861 or MetaCyc_GHKW_1485_MONOMER_862 or MetaCyc_GHKW_1485_MONOMER_863 or MetaCyc_GHKW_1485_MONOMER_864 or MetaCyc_GHKW_1485_MONOMER_865 or MetaCyc_GHKW_1485_MONOMER_866 or MetaCyc_GHKW_1485_MONOMER_867 or MetaCyc_GHKW_1485_MONOMER_868 or MetaCyc_GHKW_1485_MONOMER_869 or MetaCyc_GHKW_1485_MONOMER_870 or MetaCyc_GHKW_1485_MONOMER_871 or MetaCyc_GHKW_1485_MONOMER_872 or MetaCyc_GHKW_1485_MONOMER_873 or MetaCyc_GHKW_1485_MONOMER_874 or MetaCyc_GHKW_1485_MONOMER_875 or MetaCyc_GHKW_1485_MONOMER_876 or MetaCyc_GHKW_1485_MONOMER_877 or MetaCyc_GHKW_1485_MONOMER_878 or MetaCyc_GHKW_1485_MONOMER_879 or MetaCyc_GHKW_1485_MONOMER_880 or MetaCyc_GHKW_1485_MONOMER_881 or MetaCyc_GHKW_1485_MONOMER_882 or MetaCyc_GHKW_1485_MONOMER_883 or MetaCyc_GHKW_1485_MONOMER_884 or MetaCyc_GHKW_1485_MONOMER_885 or MetaCyc_GHKW_1485_MONOMER_886 or MetaCyc_GHKW_1485_MONOMER_887 or MetaCyc_GHKW_1485_MONOMER_888 or MetaCyc_GHKW_1485_MONOMER_889 or MetaCyc_GHKW_1485_MONOMER_890 or MetaCyc_GHKW_1485_MONOMER_891 or MetaCyc_GHKW_1485_MONOMER_892 or MetaCyc_GHKW_1485_MONOMER_893 or MetaCyc_GHKW_1485_MONOMER_894 or MetaCyc_GHKW_1485_MONOMER_895 or MetaCyc_GHKW_1485_MONOMER_896 or MetaCyc_GHKW_1485_MONOMER_897 or MetaCyc_GHKW_1485_MONOMER_898 or MetaCyc_GHKW_1485_MONOMER_899 or MetaCyc_GHKW_1485_MONOMER_900 or MetaCyc_GHKW_1485_MONOMER_901 or MetaCyc_GHKW_1485_MONOMER_902 or MetaCyc_GHKW_1485_MONOMER_903 or MetaCyc_GHKW_1485_MONOMER_904 or MetaCyc_GHKW_1485_MONOMER_905 or MetaCyc_GHKW_1485_MONOMER_906 or MetaCyc_GHKW_1485_MONOMER_907 or MetaCyc_GHKW_1485_MONOMER_908 or MetaCyc_GHKW_1485_MONOMER_909 or MetaCyc_GHKW_1485_MONOMER_910 or MetaCyc_GHKW_1485_MONOMER_911 or MetaCyc_GHKW_1485_MONOMER_912 or MetaCyc_GHKW_1485_MONOMER_913 or MetaCyc_GHKW_1485_MONOMER_914 or MetaCyc_GHKW_1485_MONOMER_915 or MetaCyc_GHKW_1485_MONOMER_916 or MetaCyc_GHKW_1485_MONOMER_917 or MetaCyc_GHKW_1485_MONOMER_918 or MetaCyc_GHKW_1485_MONOMER_919 or MetaCyc_GHKW_1485_MONOMER_920 or MetaCyc_GHKW_1485_MONOMER_921 or MetaCyc_GHKW_1485_MONOMER_922 or MetaCyc_GHKW_1485_MONOMER_923 or MetaCyc_GHKW_1485_MONOMER_924 or MetaCyc_GHKW_1485_MONOMER_925 or MetaCyc_GHKW_1485_MONOMER_926 or MetaCyc_GHKW_1485_MONOMER_927 or MetaCyc_GHKW_1485_MONOMER_928 or MetaCyc_GHKW_1485_MONOMER_929 or MetaCyc_GHKW_1485_MONOMER_930 or MetaCyc_GHKW_1485_MONOMER_931 or MetaCyc_GHKW_1485_MONOMER_932 or MetaCyc_GHKW_1485_MONOMER_933 or MetaCyc_GHKW_1485_MONOMER_934 or MetaCyc_GHKW_1485_MONOMER_935 or MetaCyc_GHKW_1485_MONOMER_936 or MetaCyc_GHKW_1485_MONOMER_937 or MetaCyc_GHKW_1485_MONOMER_938 or MetaCyc_GHKW_1485_MONOMER_939 or MetaCyc_GHKW_1485_MONOMER_940 or MetaCyc_GHKW_1485_MONOMER_941 or MetaCyc_GHKW_1485_MONOMER_942 or MetaCyc_GHKW_1485_MONOMER_943 or MetaCyc_GHKW_1485_MONOMER_944 or MetaCyc_GHKW_1485_MONOMER_945 or MetaCyc_GHKW_1485_MONOMER_946 or MetaCyc_GHKW_1485_MONOMER_947 or MetaCyc_GHKW_1485_MONOMER_948 or MetaCyc_GHKW_1485_MONOMER_949 or MetaCyc_GHKW_1485_MONOMER_950 or MetaCyc_GHKW_1485_MONOMER_951 or MetaCyc_GHKW_1485_MONOMER_952 or MetaCyc_GHKW_1485_MONOMER_953 or MetaCyc_GHKW_1485_MONOMER_954 or MetaCyc_GHKW_1485_MONOMER_955 or MetaCyc_GHKW_1485_MONOMER_956 or MetaCyc_GHKW_1485_MONOMER_957 or MetaCyc_GHKW_1485_MONOMER_958 or MetaCyc_GHKW_1485_MONOMER_959 or MetaCyc_GHKW_1485_MONOMER_960 or MetaCyc_GHKW_1485_MONOMER_961 or MetaCyc_GHKW_1485_MONOMER_962 or MetaCyc_GHKW_1485_MONOMER_963 or MetaCyc_GHKW_1485_MONOMER_964 or MetaCyc_GHKW_1485_MONOMER_965 or MetaCyc_GHKW_1485_MONOMER_966 or MetaCyc_GHKW_1485_MONOMER_967 or MetaCyc_GHKW_1485_MONOMER_968 or MetaCyc_GHKW_1485_MONOMER_969 or MetaCyc_GHKW_1485_MONOMER_970 or MetaCyc_GHKW_1485_MONOMER_971 or MetaCyc_GHKW_1485_MONOMER_972 or MetaCyc_GHKW_1485_MONOMER_973 or MetaCyc_GHKW_1485_MONOMER_974 or MetaCyc_GHKW_1485_MONOMER_975 or MetaCyc_GHKW_1485_MONOMER_976 or MetaCyc_GHKW_1485_MONOMER_977 or MetaCyc_GHKW_1485_MONOMER_978 or MetaCyc_GHKW_1485_MONOMER_979 or MetaCyc_GHKW_1485_MONOMER_980 or MetaCyc_GHKW_1485_MONOMER_981 or MetaCyc_GHKW_1485_MONOMER_982 or MetaCyc_GHKW_1485_MONOMER_983 or MetaCyc_GHKW_1485_MONOMER_984 or MetaCyc_GHKW_1485_MONOMER_985 or MetaCyc_GHKW_1485_MONOMER_986 or MetaCyc_GHKW_1485_MONOMER_987 or MetaCyc_GHKW_1485_MONOMER_988 or MetaCyc_GHKW_1485_MONOMER_989 or MetaCyc_GHKW_1485_MONOMER_990 or MetaCyc_GHKW_1485_MONOMER_991 or MetaCyc_GHKW_1485_MONOMER_992 or MetaCyc_GHKW_1485_MONOMER_993 or MetaCyc_GHKW_1485_MONOMER_994 or MetaCyc_GHKW_1485_MONOMER_995 or MetaCyc_GHKW_1485_MONOMER_996 or MetaCyc_GHKW_1485_MONOMER_997 or MetaCyc_GHKW_1485_MONOMER_998 or MetaCyc_GHKW_1485_MONOMER_999 or MetaCyc_GHKW_1485_MONOMER_1000 or MetaCyc_GHKW_1485_MONOMER_1001 or MetaCyc_GHKW_1485_MONOMER_1002 or MetaCyc_GHKW_1485_MONOMER_1003 or MetaCyc_GHKW_1485_MONOMER_1004 or MetaCyc_GHKW_1485_MONOMER_1005 or MetaCyc_GHKW_1485_MONOMER_1006 or MetaCyc_GHKW_1485_MONOMER_1007 or MetaCyc_GHKW_1485_MONOMER_1008 or MetaCyc_GHKW_1485_MONOMER_1009 or MetaCyc_GHKW_1485_MONOMER_1010 or MetaCyc_GHKW_1485_MONOMER_1011 or MetaCyc_GHKW_1485_MONOMER_1012 or MetaCyc_GHKW_1485_MONOMER_1013 or MetaCyc_GHKW_1485_MONOMER_1014 or MetaCyc_GHKW_1485_MONOMER_1015 or MetaCyc_GHKW_1485_MONOMER_1016 or MetaCyc_GHKW_1485_MONOMER_1017 or MetaCyc_GHKW_1485_MONOMER_1018 or MetaCyc_GHKW_1485_MONOMER_1019 or MetaCyc_GHKW_1485_MONOMER_1020 or MetaCyc_GHKW_1485_MONOMER_1021 or MetaCyc_GHKW_1485_MONOMER_1022 or MetaCyc_GHKW_1485_MONOMER_1023 or MetaCyc_GHKW_1485_MONOMER_1024 or MetaCyc_GHKW_1485_MONOMER_1025 or MetaCyc_GHKW_1485_MONOMER_1026 or MetaCyc_GHKW_1485_MONOMER_1027 or MetaCyc_GHKW_1485_MONOMER_1028 or MetaCyc_GHKW_1485_MONOMER_1029 or MetaCyc_GHKW_1485_MONOMER_1030 or MetaCyc_GHKW_1485_MONOMER_1031 or MetaCyc_GHKW_1485_MONOMER_1032 or MetaCyc_GHKW_1485_MONOMER_1033 or MetaCyc_GHKW_1485_MONOMER_1034 or MetaCyc_GHKW_1485_MONOMER_1035 or MetaCyc_GHKW_1485_MONOMER_1036 or MetaCyc_GHKW_1485_MONOMER_1037 or MetaCyc_GHKW_1485_MONOMER_1038 or MetaCyc_GHKW_1485_MONOMER_1039 or MetaCyc_GHKW_1485_MONOMER_1040 or MetaCyc_GHKW_1485_MONOMER_1041 or MetaCyc_GHKW_1485_MONOMER_1042 or MetaCyc_GHKW_1485_MONOMER_1043 or MetaCyc_GHKW_1485_MONOMER_1044 or MetaCyc_GHKW_1485_MONOMER_1045 or MetaCyc_GHKW_1485_MONOMER_1046 or MetaCyc_GHKW_1485_MONOMER_1047 or MetaCyc_GHKW_1485_MONOMER_1048 or MetaCyc_GHKW_1485_MONOMER_1049 or MetaCyc_GHKW_1485_MONOMER_1050 or MetaCyc_GHKW_1485_MONOMER_1051 or MetaCyc_GHKW_1485_MONOMER_1052 or MetaCyc_GHKW_1485_MONOMER_1053 or MetaCyc_GHKW_1485_MONOMER_1054 or MetaCyc_GHKW_1485_MONOMER_1055 or MetaCyc_GHKW_1485_MONOMER_1056 or MetaCyc_GHKW_1485_MONOMER_1057 or MetaCyc_GHKW_1485_MONOMER_1058 or MetaCyc_GHKW_1485_MONOMER_1059 or MetaCyc_GHKW_1485_MONOMER_1060 or MetaCyc_GHKW_1485_MONOMER_1061 or MetaCyc_GHKW_1485_MONOMER_1062 or MetaCyc_GHKW_1485_MONOMER_1063 or MetaCyc_GHKW_1485_MONOMER_1064 or MetaCyc_GHKW_1485_MONOMER_1065 or MetaCyc_GHKW_1485_MONOMER_1066 or MetaCyc_GHKW_1485_MONOMER_1067 or MetaCyc_GHKW_1485_MONOMER_1068 or MetaCyc_GHKW_1485_MONOMER_1069 or MetaCyc_GHKW_1485_MONOMER_1070 or MetaCyc_GHKW_1485_MONOMER_1071 or MetaCyc_GHKW_1485_MONOMER_1072 or MetaCyc_GHKW_1485_MONOMER_1073 or MetaCyc_GHKW_1485_MONOMER_1074 or MetaCyc_GHKW_1485_MONOMER_1075 or MetaCyc_GHKW_1485_MONOMER_1076 or MetaCyc_GHKW_1485_MONOMER_1077 or MetaCyc_GHKW_1485_MONOMER_1078 or MetaCyc_GHKW_1485_MONOMER_1079 or MetaCyc_GHKW_1485_MONOMER_1080 or MetaCyc_GHKW_1485_MONOMER_1081 or MetaCyc_GHKW_1485_MONOMER_1082 or MetaCyc_GHKW_1485_MONOMER_1083 or MetaCyc_GHKW_1485_MONOMER_1084 or MetaCyc_GHKW_1485_MONOMER_1085 or MetaCyc_GHKW_1485_MONOMER_1086 or MetaCyc_GHKW_1485_MONOMER_1087 or MetaCyc_GHKW_1485_MONOMER_1088 or MetaCyc_GHKW_1485_MONOMER_1089 or MetaCyc_GHKW_1485_MONOMER_1090 or MetaCyc_GHKW_1485_MONOMER_1091 or MetaCyc_GHKW_1485_MONOMER_1092 or MetaCyc_GHKW_1485_MONOMER_1093 or MetaCyc_GHKW_1485_MONOMER_1094 or MetaCyc_GHKW_1485_MONOMER_1095 or MetaCyc_GHKW_1485_MONOMER_1096 or MetaCyc_GHKW_1485_MONOMER_1097 or MetaCyc_GHKW_1485_MONOMER_1098 or MetaCyc_GHKW_1485_MONOMER_1099 or MetaCyc_GHKW_1485_MONOMER_1100 or MetaCyc_GHKW_1485_MONOMER_1101 or MetaCyc_GHKW_1485_MONOMER_1102 or MetaCyc_GHKW_1485_MONOMER_1103 or MetaCyc_GHKW_1485_MONOMER_1104 or MetaCyc_GHKW_1485_MONOMER_1105 or MetaCyc_GHKW_1485_MONOMER_1106 or MetaCyc_GHKW_1485_MONOMER_1107 or MetaCyc_GHKW_1485_MONOMER_1108 or MetaCyc_GHKW_1485_MONOMER_1109 or MetaCyc_GHKW_1485_MONOMER_1110 or MetaCyc_GHKW_1485_MONOMER_1111 or MetaCyc_GHKW_1485_MONOMER_1112 or MetaCyc_GHKW_1485_MONOMER_1113 or MetaCyc_GHKW_1485_MONOMER_1114 or MetaCyc_GHKW_1485_MONOMER_1115 or MetaCyc_GHKW_1485_MONOMER_1116 or MetaCyc_GHKW_1485_MONOMER_1117 or MetaCyc_GHKW_1485_MONOMER_1118 or MetaCyc_GHKW_1485_MONOMER_1119 or MetaCyc_GHKW_1485_MONOMER_1120 or MetaCyc_GHKW_1485_MONOMER_1121 or MetaCyc_GHKW_1485_MONOMER_1122 or MetaCyc_GHKW_1485_MONOMER_1123 or MetaCyc_GHKW_1485_MONOMER_1124 or MetaCyc_GHKW_1485_MONOMER_1125 or MetaCyc_GHKW_1485_MONOMER_1126 or MetaCyc_GHKW_1485_MONOMER_1127 or MetaCyc_GHKW_1485_MONOMER_1128 or MetaCyc_GHKW_1485_MONOMER_1129 or MetaCyc_GHKW_1485_MONOMER_1130 or MetaCyc_GHKW_1485_MONOMER_1131 or MetaCyc_GHKW_1485_MONOMER_1132 or MetaCyc_GHKW_1485_MONOMER_1133 or MetaCyc_GHKW_1485_MONOMER_1134 or MetaCyc_GHKW_1485_MONOMER_1135 or MetaCyc_GHKW_1485_MONOMER_1136 or MetaCyc_GHKW_1485_MONOMER_1137 or MetaCyc_GHKW_1485_MONOMER_1138 or MetaCyc_GHKW_1485_MONOMER_1139 or MetaCyc_GHKW_1485_MONOMER_1140 or MetaCyc_GHKW_1485_MONOMER_1141 or MetaCyc_GHKW_1485_MONOMER_1142 or MetaCyc_GHKW_1485_MONOMER_1143 or MetaCyc_GHKW_1485_MONOMER_1144 or MetaCyc_GHKW_1485_MONOMER_1145 or MetaCyc_GHKW_1485_MONOMER_1146 or MetaCyc_GHKW_1485_MONOMER_1147 or MetaCyc_GHKW_1485_MONOMER_1148 or MetaCyc_GHKW_1485_MONOMER_1149 or MetaCyc_GHKW_1485_MONOMER_1150 or MetaCyc_GHKW_1485_MONOMER_1151 or MetaCyc_GHKW_1485_MONOMER_1152 or MetaCyc_GHKW_1485_MONOMER_1153 or MetaCyc_GHKW_1485_MONOMER_1154 or MetaCyc_GHKW_1485_MONOMER_1155 or MetaCyc_GHKW_1485_MONOMER_1156 or MetaCyc_GHKW_1485_MONOMER_1157 or MetaCyc_GHKW_1485_MONOMER_1158 or MetaCyc_GHKW_1485_MONOMER_1159 or MetaCyc_GHKW_1485_MONOMER_1160 or MetaCyc_GHKW_1485_MONOMER_1161 or MetaCyc_GHKW_1485_MONOMER_1162 or MetaCyc_GHKW_1485_MONOMER_1163 or MetaCyc_GHKW_1485_MONOMER_1164 or MetaCyc_GHKW_1485_MONOMER_1165 or MetaCyc_GHKW_1485_MONOMER_1166 or MetaCyc_GHKW_1485_MONOMER_1167 or MetaCyc_GHKW_1485_MONOMER_1168 or MetaCyc_GHKW_1485_MONOMER_1169 or MetaCyc_GHKW_1485_MONOMER_1170 or MetaCyc_GHKW_1485_MONOMER_1171 or MetaCyc_GHKW_1485_MONOMER_1172 or MetaCyc_GHKW_1485_MONOMER_1173 or MetaCyc_GHKW_1485_MONOMER_1174 or MetaCyc_GHKW_1485_MONOMER_1175 or MetaCyc_GHKW_1485_MONOMER_1176 or MetaCyc_GHKW_1485_MONOMER_1177 or MetaCyc_GHKW_1485_MONOMER_1178 or MetaCyc_GHKW_1485_MONOMER_1179 or MetaCyc_GHKW_1485_MONOMER_1180 or MetaCyc_GHKW_1485_MONOMER_1181 or MetaCyc_GHKW_1485_MONOMER_1182 or MetaCyc_GHKW_1485_MONOMER_1183 or MetaCyc_GHKW_1485_MONOMER_1184 or MetaCyc_GHKW_1485_MONOMER_1185 or MetaCyc_GHKW_1485_MONOMER_1186 or MetaCyc_GHKW_1485_MONOMER_1187 or MetaCyc_GHKW_1485_MONOMER_1188 or MetaCyc_GHKW_1485_MONOMER_1189 or MetaCyc_GHKW_1485_MONOMER_1190 or MetaCyc_GHKW_1485_MONOMER_1191 or MetaCyc_GHKW_1485_MONOMER_1192 or MetaCyc_GHKW_1485_MONOMER_1193 or MetaCyc_GHKW_1485_MONOMER_1194 or MetaCyc_GHKW_1485_MONOMER_1195 or MetaCyc_GHKW_1485_MONOMER_1196 or MetaCyc_GHKW_1485_MONOMER_1197 or MetaCyc_GHKW_1485_MONOMER_1198 or MetaCyc_GHKW_1485_MONOMER_1199 or MetaCyc_GHKW_1485_MONOMER_1200 or MetaCyc_GHKW_1485_MONOMER_1201 or MetaCyc_GHKW_1485_MONOMER_1202 or MetaCyc_GHKW_1485_MONOMER_1203 or MetaCyc_GHKW_1485_MONOMER_1204 or MetaCyc_GHKW_1485_MONOMER_1205 or MetaCyc_GHKW_1485_MONOMER_1206 or MetaCyc_GHKW_1485_MONOMER_1207 or MetaCyc_GHKW_1485_MONOMER_1208 or MetaCyc_GHKW_1485_MONOMER_1209 or MetaCyc_GHKW_1485_MONOMER_1210 or MetaCyc_GHKW_1485_MONOMER_1211 or MetaCyc_GHKW_1485_MONOMER_1212 or MetaCyc_GHKW_1485_MONOMER_1213 or MetaCyc_GHKW_1485_MONOMER_1214 or MetaCyc_GHKW_1485_MONOMER_1215 or MetaCyc_GHKW_1485_MONOMER_1216 or MetaCyc_GHKW_1485_MONOMER_1217 or MetaCyc_GHKW_1485_MONOMER_1218 or MetaCyc_GHKW_1485_MONOMER_1219 or MetaCyc_GHKW_1485_MONOMER_1220 or MetaCyc_GHKW_1485_MONOMER_1221 or MetaCyc_GHKW_1485_MONOMER_1222 or MetaCyc_GHKW_1485_MONOMER_1223 or MetaCyc_GHKW_1485_MONOMER_1224 or MetaCyc_GHKW_1485_MONOMER_1225 or MetaCyc_GHKW_1485_MONOMER_1226 or MetaCyc_GHKW_1485_MONOMER_1227 or MetaCyc_GHKW_1485_MONOMER_1228 or MetaCyc_GHKW_1485_MONOMER_1229 or MetaCyc_GHKW_1485_MONOMER_1230 or MetaCyc_GHKW_1485_MONOMER_1231 or MetaCyc_GHKW_1485_MONOMER_1232 or MetaCyc_GHKW_1485_MONOMER_1233 or MetaCyc_GHKW_1485_MONOMER_1234 or MetaCyc_GHKW_1485_MONOMER_1235 or MetaCyc_GHKW_1485_MONOMER_1236 or MetaCyc_GHKW_1485_MONOMER_1237 or MetaCyc_GHKW_1485_MONOMER_1238 or MetaCyc_GHKW_1485_MONOMER_1239 or MetaCyc_GHKW_1485_MONOMER_1240 or MetaCyc_GHKW_1485_MONOMER_1241 or MetaCyc_GHKW_1485_MONOMER_1242 or MetaCyc_GHKW_1485_MONOMER_1243 or MetaCyc_GHKW_1485_MONOMER_1244 or MetaCyc_GHKW_1485_MONOMER_1245 or MetaCyc_GHKW_1485_MONOMER_1246 or MetaCyc_GHKW_1485_MONOMER_1247 or MetaCyc_GHKW_1485_MONOMER_1248 or MetaCyc_GHKW_1485_MONOMER_1249 or MetaCyc_GHKW_1485_MONOMER_1250 or MetaCyc_GHKW_1485_MONOMER_1251 or MetaCyc_GHKW_1485_MONOMER_1252 or MetaCyc_GHKW_1485_MONOMER_1253 or MetaCyc_GHKW_1485_MONOMER_1254 or MetaCyc_GHKW_1485_MONOMER_1255 or MetaCyc_GHKW_1485_MONOMER_1256 or MetaCyc_GHKW_1485_MONOMER_1257 or MetaCyc_GHKW_1485_MONOMER_1258 or MetaCyc_GHKW_1485_MONOMER_1259 or MetaCyc_GHKW_1485_MONOMER_1260 or MetaCyc_GHKW_1485_MONOMER_1261 or MetaCyc_GHKW_1485_MONOMER_1262 or MetaCyc_GHKW_1485_MONOMER_1263 or MetaCyc_GHKW_1485_MONOMER_1264 or MetaCyc_GHKW_1485_MONOMER_1265 or MetaCyc_GHKW_1485_MONOMER_1266 or MetaCyc_GHKW_1485_MONOMER_1267 or MetaCyc_GHKW_1485_MONOMER_1268 or MetaCyc_GHKW_1485_MONOMER_1269 or MetaCyc_GHKW_1485_MONOMER_1270 or MetaCyc_GHKW_1485_MONOMER_1271 or MetaCyc_GHKW_1485_MONOMER_1272 or MetaCyc_GHKW_1485_MONOMER_1273 or MetaCyc_GHKW_1485_MONOMER_1274 or MetaCyc_GHKW_1485_MONOMER_1275 or MetaCyc_GHKW_1485_MONOMER_1276 or MetaCyc_GHKW_1485_MONOMER_1277 or MetaCyc_GHKW_1485_MONOMER_1278 or MetaCyc_GHKW_1485_MONOMER_1279 or MetaCyc_GHKW_1485_MONOMER_1280 or MetaCyc_GHKW_1485_MONOMER_1281 or MetaCyc_GHKW_1485_MONOMER_1282 or MetaCyc_GHKW_1485_MONOMER_1283 or MetaCyc_GHKW_1485_MONOMER_1284 or MetaCyc_GHKW_1485_MONOMER_1285 or MetaCyc_GHKW_1485_MONOMER_1286 or MetaCyc_GHKW_1485_MONOMER_1287 or MetaCyc_GHKW_1485_MONOMER_1288 or MetaCyc_GHKW_1485_MONOMER_1289 or MetaCyc_GHKW_1485_MONOMER_1290